Ethylbenzene degradation in Natronomonas pharaonis (strain ATCC 35678 / DSM 2160)
Subsystem of Path2Models BMID000000141430, a genome-scale metabolic model of Natronomonas pharaonis (strain ATCC 35678 / DSM 2160). It holds 2 reactions and 9 genes.
The model assigns no subsystems; reactions are grouped by the KEGG pathway of their KEGG reaction, so a group may be only a fragment of its pathway. Arrows are two-way because the pipeline did not curate directions.

reaction | equation | compartment | EC | gene rule | PMID
MNXR59866_i: R05506 | CoA + 3-oxo-3-phenylpropionyl-CoA <=> acetyl-CoA(4-) + benzoyl-CoA | intracellular | 2.3.1.-, 2.3.1.16 | NP_RS05465 [NP2214A] or NP_RS05575 [NP2260A] or NP_RS06420 [NP2606A] or NP_RS06435 [NP2612A] or NP_RS08455 [NP3420A] or NP_RS08500 [NP3438A] or NP_RS09020 [NP3650A] or NP_RS11310 [NP4580A] | -
MNXR16109_i: R05440 | H(+) + NADH(2-) + ethylbenzene + dioxygen <=> cis-1,2-dihydro-3-ethylcatechol + NAD(+) | intracellular | 1.14.12.- | NP_RS11150 [NP4516A] | -